A KEGG organism pathway
Organism: Burkholderia cenocepacia DDS 22E-1 (Prokaryotes > Bacteria > Betaproteobacteria > Burkholderia)
Genes are placed on KEGG's reference pathway by orthology. The organism may not use every step.

[Reactions]
- Palmitoyl-CoA => Hexadecanoic acid. Palmitoyl-CoA + H2O <=> CoA + Hexadecanoic acid (R01274, EC 3.1.2.2, 3.1.2.-). Catalysed by acyl-CoA thioesterase I: DM39_1885; acyl-CoA thioesterase: DM39_2806.
- 3-Oxostearoyl-CoA + NADPH + H+ => NADP+ + 3-Hydroxyoctadecanoyl-CoA. 3-Oxostearoyl-CoA + NADPH + H+ <=> 3-Hydroxyoctadecanoyl-CoA + NADP+ (R07759, EC 1.1.1.330). Catalysed by 17beta-estradiol 17-dehydrogenase / very-long-chain 3-oxoacyl-CoA reductase: DM39_5665.
- Stearoyl-CoA => Oleoyl-CoA. Stearoyl-CoA + 2 Ferrocytochrome b5 + Oxygen + 2 H+ <=> Oleoyl-CoA + 2 Ferricytochrome b5 + 2 H2O (R02222, EC 1.14.19.1). Catalysed by stearoyl-CoA desaturase (Delta-9 desaturase): DM39_2593.
- Palmitoyl-CoA => Palmitoleoyl-CoA. Palmitoyl-CoA + 2 Ferrocytochrome b5 + Oxygen + 2 H+ <=> Palmitoleoyl-CoA + 2 Ferricytochrome b5 + 2 H2O (R12173, EC 1.14.19.1). Catalysed by stearoyl-CoA desaturase (Delta-9 desaturase): DM39_2593.

The pathway described above: Biosynthesis of unsaturated fatty acids - Burkholderia cenocepacia DDS 22E-1
KEGG pathway bcen01040
Class: Metabolism > Lipid metabolism
